filtered-Reactions.tbl (DriesClose/Validation-PaRMMoSaHN): trehalose degradation V
Organism: an organism or community that the file does not name
5 reactions and 2 genes.

reaction | equation | compartment | EC | gene rule | PMID
rxn00704_c0: alpha-D-Glucose 1-phosphate 1,6-phosphomutase | Glucose-1-phosphate <=> D-glucose-6-phosphate | cytosol | 5.4.2.2, 2.7.5.1 | HFBJIN_05355 | -
rxn00778_c0: D-Ribose 1,5-phosphomutase | Ribose 1-phosphate <=> ribose-5-phosphate | cytosol | 5.4.2.7, 2.7.5.6 | HFBJIN_05355 or HFBJIN_16230 | -
rxn02379_c0: alpha-D-Hexose 1-phosphate 1,6-phosphomutase | alpha-D-Hexose 1-phosphate <=> alpha-D-Hexose 6-phosphate | cytosol | 5.4.2.2, 2.7.5.1 | HFBJIN_05355 | -
rxn12204_c0: alpha-D-glucose 1,6-phosphomutase | Glucose-1-phosphate <=> beta-D-Glucose 6-phosphate | cytosol | 5.4.2.2, 2.7.5.1 | HFBJIN_05355 | -
rxn15115_c0: D-Ribose 1,5-phosphomutase | Ribose 1-phosphate <=> alpha-D-Ribose 5-phosphate | cytosol | 5.4.2.7, 2.7.5.6 | HFBJIN_05355 or HFBJIN_16230 | -